Cardiolipin Biosynthesis CL(22:5(7Z,10Z,13Z,16Z,19Z)/22:5(4Z,7Z,10Z,13Z,16Z)/20:3(11Z,14Z,17Z)/16:1(9Z)) (SMP0254359)

Organism: Homo sapiens
Category: Metabolite Pathway / Metabolic

Reactions among these elements
1. Dihydroxyacetone phosphate + NADH => Glycerol 3-phosphate + NAD; catalyst: Glycerol-3-phosphate dehydrogenase [NAD(+)], cytoplasmic (GPD1)
2. Clupanodonoyl-CoA + Glycerol 3-phosphate => Coenzyme A + LysoPA(22:5(7Z,10Z,13Z,16Z,19Z)/0:0); catalyst: Glycerol-3-phosphate acyltransferase (GPAM)
3. LysoPA(22:5(7Z,10Z,13Z,16Z,19Z)/0:0) + Osbondoyl-CoA => PA(22:5(7Z,10Z,13Z,16Z,19Z)/22:5(4Z,7Z,10Z,13Z,16Z)) + Coenzyme A; catalyst: 1-Acyl-sn-glycerol-3-phosphate acyltransferase epsilon (AGPAT5)
4. Cytidine triphosphate + PA(22:5(7Z,10Z,13Z,16Z,19Z)/22:5(4Z,7Z,10Z,13Z,16Z)) => Pyrophosphate + CDP-DG(22:5(7Z,10Z,13Z,16Z,19Z)/22:5(4Z,7Z,10Z,13Z,16Z)); catalyst: Phosphatidate cytidylyltransferase 2 (CDS2)
5. CDP-DG(22:5(7Z,10Z,13Z,16Z,19Z)/22:5(4Z,7Z,10Z,13Z,16Z)) + Glycerol 3-phosphate => PGP(22:5(7Z,10Z,13Z,16Z,19Z)/22:5(4Z,7Z,10Z,13Z,16Z)) + Cytidine monophosphate; catalyst: CDP-diacylglycerol--glycerol-3-phosphate 3-phosphatidyltransferase, mitochondrial (PGS1)

Proteins
Glycerol-3-phosphate dehydrogenase [NAD(+)], cytoplasmic (GPD1, P21695); 1-Acyl-sn-glycerol-3-phosphate acyltransferase epsilon (AGPAT5, Q9NUQ2); Phosphatidate cytidylyltransferase 2 (CDS2, O95674); CDP-diacylglycerol--glycerol-3-phosphate 3-phosphatidyltransferase, mitochondrial (PGS1, Q32NB8); Phosphatidylglycerophosphatase and protein-tyrosine phosphatase 1 (PTPMT1, Q8WUK0); Cardiolipin synthase (CRLS1, Q9UJA2); Glycerol-3-phosphate acyltransferase

Genes in the diagram
GPAM

Metabolites
CDP-DG(22:5(7Z,10Z,13Z,16Z,19Z)/22:5(4Z,7Z,10Z,13Z,16Z)); Clupanodonoyl-CoA; Coenzyme A; Cytidine monophosphate; Cytidine triphosphate; Dihydroxyacetone phosphate; Glycerol 3-phosphate; Hydrogen Ion; LysoPA(22:5(7Z,10Z,13Z,16Z,19Z)/0:0); NAD; NADH; Osbondoyl-CoA; PA(22:5(7Z,10Z,13Z,16Z,19Z)/22:5(4Z,7Z,10Z,13Z,16Z)); PG(16:0/16:0); PGP(22:5(7Z,10Z,13Z,16Z,19Z)/22:5(4Z,7Z,10Z,13Z,16Z)); Phosphate; Pyrophosphate; Water

Summary
Cardiolipin (CL) is an important component of the inner mitochondrial membrane where it constitutes about 20% of the total lipid composition. It is essential for the optimal function of numerous enzymes that are involved in mitochondrial energy metabolism (Wikipedia). Cardiolipin biosynthesis occurs mainly in the mitochondria, but there also exists an alternative synthesis route for CDP-diacylglycerol that takes place in the endoplasmic reticulum. This second route may supplement this pathway. All membrane-localized enzymes are coloured dark green in the image. First, dihydroxyacetone phosphate (or glycerone phosphate) from glycolysis is used by the cytosolic enzyme glycerol-3-phosphate dehydrogenase [NAD(+)] to synthesize sn-glycerol 3-phosphate. Second, the mitochondrial outer membrane enzyme glycerol-3-phosphate acyltransferase esterifies an acyl-group to the sn-1 position of sn-glycerol 3-phosphate to form 1-acyl-sn-glycerol 3-phosphate (lysophosphatidic acid or LPA). Third, the enzyme 1-acyl-sn-glycerol-3-phosphate acyltransferase converts LPA into phosphatidic acid (PA or 1,2-diacyl-sn-glycerol 3-phosphate) by esterifying an acyl-group to the sn-2 position of the glycerol backbone. PA is then transferred to the inner mitochondrial membrane to continue cardiolipin synthesis. Fourth, magnesium-dependent phosphatidate cytidylyltransferase catalyzes the conversion of PA into CDP-diacylglycerol. Fifth, CDP-diacylglycerol--glycerol-3-phosphate 3-phosphatidyltransferase synthesizes phosphatidylglycerophosphate (PGP). Sixth, phosphatidylglycerophosphatase and protein-tyrosine phosphatase dephosphorylates PGP to form phosphatidylglycerol (PG). Last, cardiolipin synthase catalyzes the synthesis of cardiolipin by transferring a phosphatidyl group from a second CDP-diacylglycerol to PG. It requires a divalent metal cation cofactor.

References
PMID 16678169, PMID 21173190, PMID 22409430, PMID 16460752, PMID 24549054, PMID 7772607, PMID 14702039, PMID 17974005